stearate biosynthesis IV in an organism or community that the file does not name
Subsystem of Mada106 (Talon-Jost/SynCom), a genome-scale metabolic model of an organism or community that the file does not name. It holds 82 reactions and 15 genes.

reaction | equation | compartment | EC | gene rule | PMID
rxn00873_c0: Butanoate:CoA ligase (AMP-forming) | ATP + CoA + Butyrate => PPi + H+ + AMP + Butyryl-CoA | cytosol | 6.2.1.3 | gnl_DSMZ_unitig_0_quiver_consensus_1199479_1197977 or gnl_DSMZ_unitig_0_quiver_consensus_1282971_1281625 or gnl_DSMZ_unitig_0_quiver_consensus_502272_503708 or gnl_DSMZ_unitig_0_quiver_consensus_905766_904294 | -
rxn00947_c0: Palmitate:CoA ligase (AMP-forming) | ATP + CoA + Palmitate => PPi + H+ + AMP + Palmitoyl-CoA | cytosol | 6.2.1.3 | gnl_DSMZ_unitig_0_quiver_consensus_1199479_1197977 or gnl_DSMZ_unitig_0_quiver_consensus_1282971_1281625 or gnl_DSMZ_unitig_0_quiver_consensus_502272_503708 or gnl_DSMZ_unitig_0_quiver_consensus_905766_904294 | -
rxn05247_c0: FACOAL140(ISO) | ATP + CoA + fa1 => PPi + AMP + fa1coa | cytosol | 6.2.1.3 | gnl_DSMZ_unitig_0_quiver_consensus_1199479_1197977 or gnl_DSMZ_unitig_0_quiver_consensus_1282971_1281625 or gnl_DSMZ_unitig_0_quiver_consensus_502272_503708 or gnl_DSMZ_unitig_0_quiver_consensus_905766_904294 | -
rxn05248_c0: FACOAL150(anteiso) | ATP + CoA + fa4 => PPi + AMP + fa4coa | cytosol | 6.2.1.3 | gnl_DSMZ_unitig_0_quiver_consensus_1199479_1197977 or gnl_DSMZ_unitig_0_quiver_consensus_1282971_1281625 or gnl_DSMZ_unitig_0_quiver_consensus_502272_503708 or gnl_DSMZ_unitig_0_quiver_consensus_905766_904294 | -
rxn05249_c0: FACOAL150(ISO) | ATP + CoA + fa3 => PPi + AMP + fa3coa | cytosol | 6.2.1.3 | gnl_DSMZ_unitig_0_quiver_consensus_1199479_1197977 or gnl_DSMZ_unitig_0_quiver_consensus_1282971_1281625 or gnl_DSMZ_unitig_0_quiver_consensus_502272_503708 or gnl_DSMZ_unitig_0_quiver_consensus_905766_904294 | -
rxn05250_c0: FACOAL160(ISO) | ATP + CoA + fa6 => PPi + AMP + fa6coa | cytosol | 6.2.1.3 | gnl_DSMZ_unitig_0_quiver_consensus_1199479_1197977 or gnl_DSMZ_unitig_0_quiver_consensus_1282971_1281625 or gnl_DSMZ_unitig_0_quiver_consensus_502272_503708 or gnl_DSMZ_unitig_0_quiver_consensus_905766_904294 | -
rxn05251_c0: FACOAL170(anteiso) | ATP + CoA + fa12 => PPi + AMP + fa12coa | cytosol | 6.2.1.3 | gnl_DSMZ_unitig_0_quiver_consensus_1199479_1197977 or gnl_DSMZ_unitig_0_quiver_consensus_1282971_1281625 or gnl_DSMZ_unitig_0_quiver_consensus_502272_503708 or gnl_DSMZ_unitig_0_quiver_consensus_905766_904294 | -
rxn05252_c0: FACOAL170(ISO) | ATP + CoA + fa11 => PPi + AMP + fa11coa | cytosol | 6.2.1.3 | gnl_DSMZ_unitig_0_quiver_consensus_1199479_1197977 or gnl_DSMZ_unitig_0_quiver_consensus_1282971_1281625 or gnl_DSMZ_unitig_0_quiver_consensus_502272_503708 or gnl_DSMZ_unitig_0_quiver_consensus_905766_904294 | -
rxn05329_c0: (3R)-3-Hydroxybutanoyl-[acyl-carrier-protein] hydro-lyase | (R)-3-Hydroxybutanoyl-[acyl-carrier protein] => H2O + But-2-enoyl-[acyl-carrier protein] | cytosol | 4.2.1.59, 4.2.1.58, 4.2.1.60, 4.2.1.61 | - | -
rxn07981_c0: 3-hydroxyacyl-[acyl-carrier-protein] dehydratase (n-C4:0) | (R)-3-Hydroxyacyl-[acyl-carrier protein] <=> H2O + But-2-enoyl-[acyl-carrier protein] | cytosol | 4.2.1.59, 4.2.1.58, 4.2.1.60, 4.2.1.61 | - | -
rxn05330_c0: (3R)-3-Hydroxybutanoyl-[acyl-carrier-protein] hydro-lyase | D-3-Hydroxyhexanoyl-[acp] <=> H2O + (2E)-Hexenoyl-[acp] | cytosol | 2.3.1.86 | gnl_DSMZ_unitig_0_quiver_consensus_1199479_1197977 or gnl_DSMZ_unitig_0_quiver_consensus_1283001_1281634 or gnl_DSMZ_unitig_0_quiver_consensus_1560203_1558659 or gnl_DSMZ_unitig_0_quiver_consensus_211652_213187 or gnl_DSMZ_unitig_0_quiver_consensus_2405060_2406517 or gnl_DSMZ_unitig_0_quiver_consensus_502242_503696 or gnl_DSMZ_unitig_0_quiver_consensus_905796_904294 | -
rxn05332_c0: (3R)-3-Hydroxypalmitoyl-[acyl-carrier-protein] hydro-lyase | R-3-hydroxypalmitoyl-acyl-carrierprotein- <=> H2O + (2E)-Hexadecenoyl-[acp] | cytosol | 2.3.1.86 | gnl_DSMZ_unitig_0_quiver_consensus_1199479_1197977 or gnl_DSMZ_unitig_0_quiver_consensus_1283001_1281634 or gnl_DSMZ_unitig_0_quiver_consensus_1560203_1558659 or gnl_DSMZ_unitig_0_quiver_consensus_211652_213187 or gnl_DSMZ_unitig_0_quiver_consensus_2405060_2406517 or gnl_DSMZ_unitig_0_quiver_consensus_502242_503696 or gnl_DSMZ_unitig_0_quiver_consensus_905796_904294 | -
rxn05334_c0: (3R)-3-Hydroxybutanoyl-[acyl-carrier-protein] hydro-lyase | (R)-3-Hydroxyoctanoyl-[acyl-carrier protein] => H2O + (2E)-Octenoyl-[acp] | cytosol | 2.3.1.86 | gnl_DSMZ_unitig_0_quiver_consensus_1199479_1197977 or gnl_DSMZ_unitig_0_quiver_consensus_1283001_1281634 or gnl_DSMZ_unitig_0_quiver_consensus_1560203_1558659 or gnl_DSMZ_unitig_0_quiver_consensus_211652_213187 or gnl_DSMZ_unitig_0_quiver_consensus_2405060_2406517 or gnl_DSMZ_unitig_0_quiver_consensus_502242_503696 or gnl_DSMZ_unitig_0_quiver_consensus_905796_904294 | -
rxn05335_c0: (3R)-3-Hydroxypalmitoyl-[acyl-carrier-protein] hydro-lyase | HMA <=> H2O + (2E)-Tetradecenoyl-[acp] | cytosol | 2.3.1.86 | gnl_DSMZ_unitig_0_quiver_consensus_1199479_1197977 or gnl_DSMZ_unitig_0_quiver_consensus_1283001_1281634 or gnl_DSMZ_unitig_0_quiver_consensus_1560203_1558659 or gnl_DSMZ_unitig_0_quiver_consensus_211652_213187 or gnl_DSMZ_unitig_0_quiver_consensus_2405060_2406517 or gnl_DSMZ_unitig_0_quiver_consensus_502242_503696 or gnl_DSMZ_unitig_0_quiver_consensus_905796_904294 | -
rxn05336_c0: (3R)-3-Hydroxypalmitoyl-[acyl-carrier-protein]:NADP+ oxidoreductase | NADP + R-3-hydroxypalmitoyl-acyl-carrierprotein- <=> H+ + NADPH + 3-oxohexadecanoyl-acp | cytosol | 2.3.1.86 | gnl_DSMZ_unitig_0_quiver_consensus_1199479_1197977 or gnl_DSMZ_unitig_0_quiver_consensus_1283001_1281634 or gnl_DSMZ_unitig_0_quiver_consensus_1560203_1558659 or gnl_DSMZ_unitig_0_quiver_consensus_211652_213187 or gnl_DSMZ_unitig_0_quiver_consensus_2405060_2406517 or gnl_DSMZ_unitig_0_quiver_consensus_497391_496633 or gnl_DSMZ_unitig_0_quiver_consensus_502242_503696 or gnl_DSMZ_unitig_0_quiver_consensus_905796_904294 | -
rxn05337_c0: (3R)-3-Hydroxyhexanoyl-[acyl-carrier-protein]:NADP+ oxidoreductase | NADP + D-3-Hydroxyhexanoyl-[acp] <=> H+ + NADPH + 3-Oxohexanoyl-[acp] | cytosol | 2.3.1.86 | gnl_DSMZ_unitig_0_quiver_consensus_1199479_1197977 or gnl_DSMZ_unitig_0_quiver_consensus_1283001_1281634 or gnl_DSMZ_unitig_0_quiver_consensus_1560203_1558659 or gnl_DSMZ_unitig_0_quiver_consensus_211652_213187 or gnl_DSMZ_unitig_0_quiver_consensus_2405060_2406517 or gnl_DSMZ_unitig_0_quiver_consensus_497391_496633 or gnl_DSMZ_unitig_0_quiver_consensus_502242_503696 or gnl_DSMZ_unitig_0_quiver_consensus_905796_904294 | -
rxn05339_c0: (3R)-3-Hydroxybutanoyl-[acyl-carrier protein]:NADP+ oxidoreductase | NADP + (R)-3-Hydroxybutanoyl-[acyl-carrier protein] <=> H+ + NADPH + Acetoacetyl-ACP | cytosol | 2.3.1.86 | gnl_DSMZ_unitig_0_quiver_consensus_1199479_1197977 or gnl_DSMZ_unitig_0_quiver_consensus_1283001_1281634 or gnl_DSMZ_unitig_0_quiver_consensus_1560203_1558659 or gnl_DSMZ_unitig_0_quiver_consensus_211652_213187 or gnl_DSMZ_unitig_0_quiver_consensus_2405060_2406517 or gnl_DSMZ_unitig_0_quiver_consensus_497391_496633 or gnl_DSMZ_unitig_0_quiver_consensus_502242_503696 or gnl_DSMZ_unitig_0_quiver_consensus_905796_904294 | -
rxn05340_c0: (3R)-3-Hydroxydodecanoyl-[acyl-carrier-protein]:NADP+ oxidoreductase | NADP + D-3-Hydroxydodecanoyl-[acp] <=> H+ + NADPH + 3-oxododecanoyl-acp | cytosol | 2.3.1.86 | gnl_DSMZ_unitig_0_quiver_consensus_1199479_1197977 or gnl_DSMZ_unitig_0_quiver_consensus_1283001_1281634 or gnl_DSMZ_unitig_0_quiver_consensus_1560203_1558659 or gnl_DSMZ_unitig_0_quiver_consensus_211652_213187 or gnl_DSMZ_unitig_0_quiver_consensus_2405060_2406517 or gnl_DSMZ_unitig_0_quiver_consensus_497391_496633 or gnl_DSMZ_unitig_0_quiver_consensus_502242_503696 or gnl_DSMZ_unitig_0_quiver_consensus_905796_904294 | -
rxn05341_c0: (3R)-3-Hydroxyoctanoyl-[acyl-carrier-protein]:NADP+ oxidoreductase | NADP + (R)-3-Hydroxyoctanoyl-[acyl-carrier protein] <=> H+ + NADPH + 3-oxooctanoyl-acp | cytosol | 2.3.1.86 | gnl_DSMZ_unitig_0_quiver_consensus_1199479_1197977 or gnl_DSMZ_unitig_0_quiver_consensus_1283001_1281634 or gnl_DSMZ_unitig_0_quiver_consensus_1560203_1558659 or gnl_DSMZ_unitig_0_quiver_consensus_211652_213187 or gnl_DSMZ_unitig_0_quiver_consensus_2405060_2406517 or gnl_DSMZ_unitig_0_quiver_consensus_497391_496633 or gnl_DSMZ_unitig_0_quiver_consensus_502242_503696 or gnl_DSMZ_unitig_0_quiver_consensus_905796_904294 | -
rxn05342_c0: (3R)-3-Hydroxytetradecanoyl-[acyl-carrier-protein]:NADP+ oxidoreductase | NADP + HMA <=> H+ + NADPH + 3-oxotetradecanoyl-acp | cytosol | 2.3.1.86 | gnl_DSMZ_unitig_0_quiver_consensus_1199479_1197977 or gnl_DSMZ_unitig_0_quiver_consensus_1283001_1281634 or gnl_DSMZ_unitig_0_quiver_consensus_1560203_1558659 or gnl_DSMZ_unitig_0_quiver_consensus_211652_213187 or gnl_DSMZ_unitig_0_quiver_consensus_2405060_2406517 or gnl_DSMZ_unitig_0_quiver_consensus_497391_496633 or gnl_DSMZ_unitig_0_quiver_consensus_502242_503696 or gnl_DSMZ_unitig_0_quiver_consensus_905796_904294 | -
rxn05343_c0: Octanoyl-[acyl-carrier protein]:malonyl-[acyl-carrier-protein] C-acyltransferase (decarboxylating) | H+ + Octanoyl-ACP + Malonyl-acyl-carrierprotein- => CO2 + 3-oxodecanoyl-acp + ACP | cytosol | 2.3.1.86 | gnl_DSMZ_unitig_0_quiver_consensus_1199479_1197977 or gnl_DSMZ_unitig_0_quiver_consensus_1283001_1281634 or gnl_DSMZ_unitig_0_quiver_consensus_1560203_1558659 or gnl_DSMZ_unitig_0_quiver_consensus_1896569_1897531 or gnl_DSMZ_unitig_0_quiver_consensus_1897956_1899170 or gnl_DSMZ_unitig_0_quiver_consensus_211652_213187 or gnl_DSMZ_unitig_0_quiver_consensus_2405060_2406517 or gnl_DSMZ_unitig_0_quiver_consensus_502242_503696 or gnl_DSMZ_unitig_0_quiver_consensus_905796_904294 | -
rxn05338_c0: (3R)-3-Hydroxydecanoyl-[acyl-carrier-protein]:NADP+ oxidoreductase | H+ + NADPH + 3-oxodecanoyl-acp => NADP + (R)-3-Hydroxydecanoyl-[acyl-carrier protein] | cytosol | 2.3.1.86 | gnl_DSMZ_unitig_0_quiver_consensus_1199479_1197977 or gnl_DSMZ_unitig_0_quiver_consensus_1283001_1281634 or gnl_DSMZ_unitig_0_quiver_consensus_1560203_1558659 or gnl_DSMZ_unitig_0_quiver_consensus_211652_213187 or gnl_DSMZ_unitig_0_quiver_consensus_2405060_2406517 or gnl_DSMZ_unitig_0_quiver_consensus_497391_496633 or gnl_DSMZ_unitig_0_quiver_consensus_502242_503696 or gnl_DSMZ_unitig_0_quiver_consensus_905796_904294 | -
rxn05333_c0: (3R)-3-Hydroxybutanoyl-[acyl-carrier-protein] hydro-lyase | (R)-3-Hydroxydecanoyl-[acyl-carrier protein] <=> H2O + (2E)-Decenoyl-[acp] | cytosol | 2.3.1.86 | gnl_DSMZ_unitig_0_quiver_consensus_1199479_1197977 or gnl_DSMZ_unitig_0_quiver_consensus_1283001_1281634 or gnl_DSMZ_unitig_0_quiver_consensus_1560203_1558659 or gnl_DSMZ_unitig_0_quiver_consensus_211652_213187 or gnl_DSMZ_unitig_0_quiver_consensus_2405060_2406517 or gnl_DSMZ_unitig_0_quiver_consensus_502242_503696 or gnl_DSMZ_unitig_0_quiver_consensus_905796_904294 | -
rxn05344_c0: Tetradecanoyl-[acyl-carrier protein]:malonyl-[acyl-carrier-protein] C-acyltransferase (decarboxylating) | H+ + Myristoyl-ACP + Malonyl-acyl-carrierprotein- => CO2 + 3-oxohexadecanoyl-acp + ACP | cytosol | 2.3.1.86 | gnl_DSMZ_unitig_0_quiver_consensus_1199479_1197977 or gnl_DSMZ_unitig_0_quiver_consensus_1283001_1281634 or gnl_DSMZ_unitig_0_quiver_consensus_1560203_1558659 or gnl_DSMZ_unitig_0_quiver_consensus_1896569_1897531 or gnl_DSMZ_unitig_0_quiver_consensus_1897956_1899170 or gnl_DSMZ_unitig_0_quiver_consensus_211652_213187 or gnl_DSMZ_unitig_0_quiver_consensus_2405060_2406517 or gnl_DSMZ_unitig_0_quiver_consensus_502242_503696 or gnl_DSMZ_unitig_0_quiver_consensus_905796_904294 | -
rxn05345_c0: dodecanoyl-[acyl-carrier-protein]:malonyl-[acyl-carrier-protein] C-acyltransferase (decarboxylating) | H+ + Dodecanoyl-ACP + Malonyl-acyl-carrierprotein- => CO2 + 3-oxotetradecanoyl-acp + ACP | cytosol | 2.3.1.86 | gnl_DSMZ_unitig_0_quiver_consensus_1199479_1197977 or gnl_DSMZ_unitig_0_quiver_consensus_1283001_1281634 or gnl_DSMZ_unitig_0_quiver_consensus_1560203_1558659 or gnl_DSMZ_unitig_0_quiver_consensus_1896569_1897531 or gnl_DSMZ_unitig_0_quiver_consensus_1897956_1899170 or gnl_DSMZ_unitig_0_quiver_consensus_211652_213187 or gnl_DSMZ_unitig_0_quiver_consensus_2405060_2406517 or gnl_DSMZ_unitig_0_quiver_consensus_502242_503696 or gnl_DSMZ_unitig_0_quiver_consensus_905796_904294 | -
rxn05346_c0: butyryl-[acyl-carrier protein]:malonyl-[acyl-carrier-protein] C-acyltransferase (decarboxylating) | H+ + Butyryl-ACP + Malonyl-acyl-carrierprotein- => CO2 + 3-Oxohexanoyl-[acp] + ACP | cytosol | 2.3.1.86 | gnl_DSMZ_unitig_0_quiver_consensus_1199479_1197977 or gnl_DSMZ_unitig_0_quiver_consensus_1283001_1281634 or gnl_DSMZ_unitig_0_quiver_consensus_1560203_1558659 or gnl_DSMZ_unitig_0_quiver_consensus_1896569_1897531 or gnl_DSMZ_unitig_0_quiver_consensus_1897956_1899170 or gnl_DSMZ_unitig_0_quiver_consensus_211652_213187 or gnl_DSMZ_unitig_0_quiver_consensus_2405060_2406517 or gnl_DSMZ_unitig_0_quiver_consensus_502242_503696 or gnl_DSMZ_unitig_0_quiver_consensus_905796_904294 | -
rxn05348_c0: Decanoyl-[acyl-carrier protein]:malonyl-[acyl-carrier-protein] C-acyltransferase (decarboxylating) | H+ + Decanoyl-ACP + Malonyl-acyl-carrierprotein- => CO2 + 3-oxododecanoyl-acp + ACP | cytosol | 2.3.1.86 | gnl_DSMZ_unitig_0_quiver_consensus_1199479_1197977 or gnl_DSMZ_unitig_0_quiver_consensus_1283001_1281634 or gnl_DSMZ_unitig_0_quiver_consensus_1560203_1558659 or gnl_DSMZ_unitig_0_quiver_consensus_1896569_1897531 or gnl_DSMZ_unitig_0_quiver_consensus_1897956_1899170 or gnl_DSMZ_unitig_0_quiver_consensus_211652_213187 or gnl_DSMZ_unitig_0_quiver_consensus_2405060_2406517 or gnl_DSMZ_unitig_0_quiver_consensus_502242_503696 or gnl_DSMZ_unitig_0_quiver_consensus_905796_904294 | -
rxn05350_c0: hexanoyl-[acyl-carrier protein]:malonyl-[acyl-carrier-protein] C-acyltransferase (decarboxylating) | H+ + Hexanoyl-ACP + Malonyl-acyl-carrierprotein- => CO2 + 3-oxooctanoyl-acp + ACP | cytosol | 2.3.1.86 | gnl_DSMZ_unitig_0_quiver_consensus_1199479_1197977 or gnl_DSMZ_unitig_0_quiver_consensus_1283001_1281634 or gnl_DSMZ_unitig_0_quiver_consensus_1560203_1558659 or gnl_DSMZ_unitig_0_quiver_consensus_1896569_1897531 or gnl_DSMZ_unitig_0_quiver_consensus_1897956_1899170 or gnl_DSMZ_unitig_0_quiver_consensus_211652_213187 or gnl_DSMZ_unitig_0_quiver_consensus_2405060_2406517 or gnl_DSMZ_unitig_0_quiver_consensus_502242_503696 or gnl_DSMZ_unitig_0_quiver_consensus_905796_904294 | -
rxn06556_c0: Dodecanoyl-[acyl-carrier-protein] hydrolase | H2O + Dodecanoyl-ACP => H+ + ACP + ddca | cytosol | 3.1.2.21 | gnl_DSMZ_unitig_0_quiver_consensus_2883612_2885765 or gnl_DSMZ_unitig_0_quiver_consensus_2921462_2923654 | -
rxn09452_c0: acyl-coenzyme A ligase | ATP + CoA + ddca => PPi + H+ + AMP + Lauroyl-CoA | cytosol | 6.2.1.3 | gnl_DSMZ_unitig_0_quiver_consensus_1199479_1197977 or gnl_DSMZ_unitig_0_quiver_consensus_1282971_1281625 or gnl_DSMZ_unitig_0_quiver_consensus_502272_503708 or gnl_DSMZ_unitig_0_quiver_consensus_905766_904294 | -
rxn06698_c0: (3R)-3-Hydroxypalmitoyl-[acyl-carrier protein] hydro-lyase | R-3-hydroxypalmitoyl-acyl-carrierprotein- <=> H2O + 2-Hexadecenoyl-[acyl-carrier protein] | cytosol | 4.2.1.59, 4.2.1.58, 4.2.1.60, 4.2.1.61 | - | -
rxn07997_c0: 3-oxoacyl-[acyl-carrier-protein] synthase (n-C12:1) | H+ + Malonyl-acyl-carrierprotein- + cis-dec-3-enoyl-[acyl-carrier protein] => CO2 + ACP + 3-oxo-cis-dodec-5-enoyl-[acyl-carrier protein] | cytosol | 2.3.1.179, 2.3.1.41 | gnl_DSMZ_unitig_0_quiver_consensus_1897956_1899170 | -
rxn07987_c0: 3-oxoacyl-[acyl-carrier-protein] reductase (n-C12:1) | H+ + NADPH + 3-oxo-cis-dodec-5-enoyl-[acyl-carrier protein] <=> NADP + (R)-3-hydroxy-cis-dodec-5-enoyl-[acyl-carrier protein] | cytosol | 1.1.1.100 | gnl_DSMZ_unitig_0_quiver_consensus_497391_496633 | -
rxn07976_c0: 3-hydroxyacyl-[acyl-carrier-protein] dehydratase (n-C12:1) | (R)-3-hydroxy-cis-dodec-5-enoyl-[acyl-carrier protein] => H2O + trans-3-cis-5-dodecenoyl-[acyl-carrier protein] | cytosol | 4.2.1.59, 4.2.1.58, 4.2.1.60, 4.2.1.61 | - | -
rxn07998_c0: 3-oxoacyl-[acyl-carrier-protein] synthase (n-C14:1) | H+ + Malonyl-acyl-carrierprotein- + cis-dodec-5-enoyl-[acyl-carrier protein] => CO2 + ACP + 3-oxo-cis-myristol-7-eoyl-[acyl-carrier protein] | cytosol | 2.3.1.179, 2.3.1.41 | gnl_DSMZ_unitig_0_quiver_consensus_1897956_1899170 | -
rxn07989_c0: 3-oxoacyl-[acyl-carrier-protein] reductase (n-C14:1) | H+ + NADPH + 3-oxo-cis-myristol-7-eoyl-[acyl-carrier protein] <=> NADP + (R)-3-hydroxy-cis-myristol-7-eoyl-[acyl-carrier protein] | cytosol | 1.1.1.100 | gnl_DSMZ_unitig_0_quiver_consensus_497391_496633 | -
rxn07977_c0: 3-hydroxyacyl-[acyl-carrier-protein] dehydratase (n-C14:1) | (R)-3-hydroxy-cis-myristol-7-eoyl-[acyl-carrier protein] => H2O + trans-3-cis-7-myristoleoyl-[acyl-carrier protein] | cytosol | 4.2.1.59, 4.2.1.58, 4.2.1.60, 4.2.1.61 | - | -
rxn08000_c0: 3-oxoacyl-[acyl-carrier-protein] synthase (n-C16:1) | H+ + Malonyl-acyl-carrierprotein- + Tetradecenoyl-ACP => CO2 + ACP + 3-oxo-cis-palm-9-eoyl-[acyl-carrier protein] | cytosol | 2.3.1.179, 2.3.1.41 | gnl_DSMZ_unitig_0_quiver_consensus_1897956_1899170 | -
rxn07991_c0: 3-oxoacyl-[acyl-carrier-protein] reductase (n-C16:1) | H+ + NADPH + 3-oxo-cis-palm-9-eoyl-[acyl-carrier protein] <=> NADP + (R)-3-hydroxy-cis-palm-9-eoyl-[acyl-carrier protein] | cytosol | 1.1.1.100 | gnl_DSMZ_unitig_0_quiver_consensus_497391_496633 | -
rxn07978_c0: 3-hydroxyacyl-[acyl-carrier-protein] dehydratase (n-C16:1) | (R)-3-hydroxy-cis-palm-9-eoyl-[acyl-carrier protein] => H2O + trans-3-cis-9-palmitoleoyl-[acyl-carrier protein] | cytosol | 4.2.1.59, 4.2.1.58, 4.2.1.60, 4.2.1.61 | - | -
rxn08001_c0: 3-oxoacyl-[acyl-carrier-protein] synthase (n-C18:0) | H+ + Malonyl-acyl-carrierprotein- + Palmitoyl-ACP => CO2 + ACP + 3-Oxooctadecanoyl-[acyl-carrier protein] | cytosol | 2.3.1.179, 2.3.1.41 | gnl_DSMZ_unitig_0_quiver_consensus_1897956_1899170 | -
rxn07992_c0: 3-oxoacyl-[acyl-carrier-protein] reductase (n-C18:0) | H+ + NADPH + 3-Oxooctadecanoyl-[acyl-carrier protein] <=> NADP + R-3-Hydroxyoctadecanoyl-acyl-carrierprotein- | cytosol | 1.1.1.100 | gnl_DSMZ_unitig_0_quiver_consensus_497391_496633 | -
rxn07979_c0: 3-hydroxyacyl-[acyl-carrier-protein] dehydratase (n-C18:0) | R-3-Hydroxyoctadecanoyl-acyl-carrierprotein- => H2O + trans-octadec-2-enoyl-[acyl-carrier protein] | cytosol | 4.2.1.59, 4.2.1.58, 4.2.1.60, 4.2.1.61 | - | -
rxn08002_c0: 3-oxoacyl-[acyl-carrier-protein] synthase (n-C18:1) | H+ + Malonyl-acyl-carrierprotein- + Hexadecenoyl-ACP => CO2 + ACP + 3-oxo-cis-vacc-11-enoyl-[acyl-carrier protein] | cytosol | 2.3.1.179, 2.3.1.41 | gnl_DSMZ_unitig_0_quiver_consensus_1897956_1899170 | -
rxn07993_c0: 3-oxoacyl-[acyl-carrier-protein] reductase (n-C18:1) | H+ + NADPH + 3-oxo-cis-vacc-11-enoyl-[acyl-carrier protein] <=> NADP + (R)-3-hydroxy-cis-vacc-11-enoyl-[acyl-carrier protein] | cytosol | 1.1.1.100 | gnl_DSMZ_unitig_0_quiver_consensus_497391_496633 | -
rxn07980_c0: 3-hydroxyacyl-[acyl-carrier-protein] dehydratase (n-C18:1) | (R)-3-hydroxy-cis-vacc-11-enoyl-[acyl-carrier protein] => H2O + trans-3-cis-11-vacceoyl-[acyl-carrier protein] | cytosol | 4.2.1.59, 4.2.1.58, 4.2.1.60, 4.2.1.61 | - | -
rxn08433_c0: fatty-acyl-ACP hydrolase | H2O + Decanoyl-ACP => H+ + ACP + Decanoate | cytosol | 3.1.2.14 | - | -
rxn09453_c0: fatty-acid--CoA ligase (decanoate), peroxisomal | ATP + CoA + Decanoate => PPi + H+ + AMP + Decanoyl-CoA | cytosol | 6.2.1.3 | gnl_DSMZ_unitig_0_quiver_consensus_1199479_1197977 or gnl_DSMZ_unitig_0_quiver_consensus_1282971_1281625 or gnl_DSMZ_unitig_0_quiver_consensus_502272_503708 or gnl_DSMZ_unitig_0_quiver_consensus_905766_904294 | -
rxn08434_c0: fatty-acyl-ACP hydrolase | H2O + Myristoyl-ACP => H+ + ACP + Myristic acid | cytosol | 3.1.2.14 | - | -
rxn05736_c0: acyl-coenzyme A ligase | ATP + CoA + Myristic acid => PPi + H+ + AMP + Myristoyl-CoA | cytosol | 6.2.1.3 | gnl_DSMZ_unitig_0_quiver_consensus_1199479_1197977 or gnl_DSMZ_unitig_0_quiver_consensus_1282971_1281625 or gnl_DSMZ_unitig_0_quiver_consensus_502272_503708 or gnl_DSMZ_unitig_0_quiver_consensus_905766_904294 | -
rxn08438_c0: fatty-acyl-ACP hydrolase | H2O + Octanoyl-ACP => H+ + ACP + octanoate | cytosol | 3.1.2.14 | - | -
rxn09444_c0: octanoyl-CoA ligase | ATP + CoA + octanoate => PPi + H+ + AMP + Octanoyl-CoA | cytosol | 6.2.1.3 | gnl_DSMZ_unitig_0_quiver_consensus_1199479_1197977 or gnl_DSMZ_unitig_0_quiver_consensus_1282971_1281625 or gnl_DSMZ_unitig_0_quiver_consensus_502272_503708 or gnl_DSMZ_unitig_0_quiver_consensus_905766_904294 | -
rxn08448_c0: fatty-acid-CoA ligase (decanoate transport via vectoral Co-A coupling) | ATP [cytosol] + CoA [cytosol] + H+ [extracellular space] + Decanoate [extracellular space] => PPi [cytosol] + 2 H+ [cytosol] + AMP [cytosol] + Decanoyl-CoA [cytosol] | several | 6.2.1.3 | gnl_DSMZ_unitig_0_quiver_consensus_1199479_1197977 or gnl_DSMZ_unitig_0_quiver_consensus_1282971_1281625 or gnl_DSMZ_unitig_0_quiver_consensus_502272_503708 or gnl_DSMZ_unitig_0_quiver_consensus_905766_904294 | -
rxn08449_c0: fatty-acid-CoA ligase (dodecanoate transport via vectoral Co-A coupling) | ATP [cytosol] + CoA [cytosol] + H+ [extracellular space] + ddca [extracellular space] => PPi [cytosol] + 2 H+ [cytosol] + AMP [cytosol] + Lauroyl-CoA [cytosol] | several | 6.2.1.3 | gnl_DSMZ_unitig_0_quiver_consensus_1199479_1197977 or gnl_DSMZ_unitig_0_quiver_consensus_1282971_1281625 or gnl_DSMZ_unitig_0_quiver_consensus_502272_503708 or gnl_DSMZ_unitig_0_quiver_consensus_905766_904294 | -
rxn08450_c0: fatty-acid-CoA ligase (tetradecanoate transport via vectoral Co-A coupling) | ATP [cytosol] + CoA [cytosol] + H+ [extracellular space] + Myristic acid [extracellular space] => PPi [cytosol] + 2 H+ [cytosol] + AMP [cytosol] + Myristoyl-CoA [cytosol] | several | 6.2.1.3 | gnl_DSMZ_unitig_0_quiver_consensus_1199479_1197977 or gnl_DSMZ_unitig_0_quiver_consensus_1282971_1281625 or gnl_DSMZ_unitig_0_quiver_consensus_502272_503708 or gnl_DSMZ_unitig_0_quiver_consensus_905766_904294 | -
rxn08451_c0: fatty-acid-CoA ligase (tetradecenoate transport via vectoral Co-A coupling) | ATP [cytosol] + CoA [cytosol] + H+ [extracellular space] + tetradecenoate [extracellular space] => PPi [cytosol] + H+ [cytosol] + AMP [cytosol] + Tetradecenoyl-CoA [cytosol] | several | 6.2.1.3 | gnl_DSMZ_unitig_0_quiver_consensus_1199479_1197977 or gnl_DSMZ_unitig_0_quiver_consensus_1282971_1281625 or gnl_DSMZ_unitig_0_quiver_consensus_502272_503708 or gnl_DSMZ_unitig_0_quiver_consensus_905766_904294 | -
rxn08452_c0: fatty-acid-CoA ligase (hexadecanoate transport via vectoral Co-A coupling) | ATP [cytosol] + CoA [cytosol] + H+ [extracellular space] + Palmitate [extracellular space] => PPi [cytosol] + 2 H+ [cytosol] + AMP [cytosol] + Palmitoyl-CoA [cytosol] | several | 6.2.1.3 | gnl_DSMZ_unitig_0_quiver_consensus_1199479_1197977 or gnl_DSMZ_unitig_0_quiver_consensus_1282971_1281625 or gnl_DSMZ_unitig_0_quiver_consensus_502272_503708 or gnl_DSMZ_unitig_0_quiver_consensus_905766_904294 | -
rxn08453_c0: fatty-acid-CoA ligase (hexadecenoate transport via vectoral Co-A coupling) | ATP [cytosol] + CoA [cytosol] + H+ [extracellular space] + hexadecenoate [extracellular space] => PPi [cytosol] + H+ [cytosol] + AMP [cytosol] + Hexadecenoyl-CoA [cytosol] | several | 6.2.1.3 | gnl_DSMZ_unitig_0_quiver_consensus_1199479_1197977 or gnl_DSMZ_unitig_0_quiver_consensus_1282971_1281625 or gnl_DSMZ_unitig_0_quiver_consensus_502272_503708 or gnl_DSMZ_unitig_0_quiver_consensus_905766_904294 | -
rxn08454_c0: fatty-acid-CoA ligase (octadecanoate transport via vectoral Co-A coupling) | ATP [cytosol] + CoA [cytosol] + H+ [extracellular space] + ocdca [extracellular space] => PPi [cytosol] + 2 H+ [cytosol] + AMP [cytosol] + strcoa [cytosol] | several | 6.2.1.3 | gnl_DSMZ_unitig_0_quiver_consensus_1199479_1197977 or gnl_DSMZ_unitig_0_quiver_consensus_1282971_1281625 or gnl_DSMZ_unitig_0_quiver_consensus_502272_503708 or gnl_DSMZ_unitig_0_quiver_consensus_905766_904294 | -
rxn08455_c0: fatty-acid-CoA ligase (octadecenoate transport via vectoral Co-A coupling) | ATP [cytosol] + CoA [cytosol] + H+ [extracellular space] + octadecenoate [extracellular space] => PPi [cytosol] + H+ [cytosol] + AMP [cytosol] + Octadecenoyl-CoA [cytosol] | several | 6.2.1.3 | gnl_DSMZ_unitig_0_quiver_consensus_1199479_1197977 or gnl_DSMZ_unitig_0_quiver_consensus_1282971_1281625 or gnl_DSMZ_unitig_0_quiver_consensus_502272_503708 or gnl_DSMZ_unitig_0_quiver_consensus_905766_904294 | -
rxn08456_c0: fatty-acid-CoA ligase (hexanoate transport via vectoral Co-A coupling) | ATP [cytosol] + CoA [cytosol] + H+ [extracellular space] + Hexanoate [extracellular space] => PPi [cytosol] + 2 H+ [cytosol] + AMP [cytosol] + Hexanoyl-CoA [cytosol] | several | 6.2.1.3 | gnl_DSMZ_unitig_0_quiver_consensus_1199479_1197977 or gnl_DSMZ_unitig_0_quiver_consensus_1282971_1281625 or gnl_DSMZ_unitig_0_quiver_consensus_502272_503708 or gnl_DSMZ_unitig_0_quiver_consensus_905766_904294 | -
rxn08457_c0: fatty-acid-CoA ligase (octanoate transport via vectoral Co-A coupling) | ATP [cytosol] + CoA [cytosol] + H+ [extracellular space] + octanoate [extracellular space] => PPi [cytosol] + 2 H+ [cytosol] + AMP [cytosol] + Octanoyl-CoA [cytosol] | several | 6.2.1.3 | gnl_DSMZ_unitig_0_quiver_consensus_1199479_1197977 or gnl_DSMZ_unitig_0_quiver_consensus_1282971_1281625 or gnl_DSMZ_unitig_0_quiver_consensus_502272_503708 or gnl_DSMZ_unitig_0_quiver_consensus_905766_904294 | -
rxn09447_c0: fatty-acid--CoA ligase (octadecynoate) | ATP + CoA + octadecynoate => PPi + AMP + Octadecynoyl-CoA | cytosol | 6.2.1.3 | gnl_DSMZ_unitig_0_quiver_consensus_1199479_1197977 or gnl_DSMZ_unitig_0_quiver_consensus_1282971_1281625 or gnl_DSMZ_unitig_0_quiver_consensus_502272_503708 or gnl_DSMZ_unitig_0_quiver_consensus_905766_904294 | -
rxn09456_c0: fatty-acyl-ACP hydrolase | H2O + Octadecanoyl-ACP => H+ + ACP + ocdca | cytosol | 3.1.2.14 | - | -
rxn09449_c0: acyl-coenzyme A ligase | ATP + CoA + ocdca => PPi + H+ + AMP + strcoa | cytosol | 6.2.1.3 | gnl_DSMZ_unitig_0_quiver_consensus_1199479_1197977 or gnl_DSMZ_unitig_0_quiver_consensus_1282971_1281625 or gnl_DSMZ_unitig_0_quiver_consensus_502272_503708 or gnl_DSMZ_unitig_0_quiver_consensus_905766_904294 | -
rxn10019_c0: fatty-acid--CoA ligase (Iso-C16:1) | ATP + CoA + Fatty acid (Iso-C16:1) <=> PPi + H+ + AMP + Iso-C16:1 CoA | cytosol | 6.2.1.3 | gnl_DSMZ_unitig_0_quiver_consensus_1199479_1197977 or gnl_DSMZ_unitig_0_quiver_consensus_1282971_1281625 or gnl_DSMZ_unitig_0_quiver_consensus_502272_503708 or gnl_DSMZ_unitig_0_quiver_consensus_905766_904294 | -
rxn10020_c0: fatty-acid--CoA ligase (anteiso-C17:1) | ATP + CoA + Fatty acid (Anteiso-C17:1) <=> PPi + H+ + AMP + Anteiso-C17:1 CoA | cytosol | 6.2.1.3 | gnl_DSMZ_unitig_0_quiver_consensus_1199479_1197977 or gnl_DSMZ_unitig_0_quiver_consensus_1282971_1281625 or gnl_DSMZ_unitig_0_quiver_consensus_502272_503708 or gnl_DSMZ_unitig_0_quiver_consensus_905766_904294 | -
rxn10021_c0: fatty-acid--CoA ligase (Iso-C17:1) | ATP + CoA + Fatty acid (Iso-C17:1) <=> PPi + H+ + AMP + Iso-C17:1 CoA | cytosol | 6.2.1.3 | gnl_DSMZ_unitig_0_quiver_consensus_1199479_1197977 or gnl_DSMZ_unitig_0_quiver_consensus_1282971_1281625 or gnl_DSMZ_unitig_0_quiver_consensus_502272_503708 or gnl_DSMZ_unitig_0_quiver_consensus_905766_904294 | -
rxn10404_c0: fatty-acid--CoA ligase (Iso-C14:0) | ATP + CoA + fa1 => PPi + AMP + Iso-C14:0 CoA | cytosol | 6.2.1.3 | gnl_DSMZ_unitig_0_quiver_consensus_1199479_1197977 or gnl_DSMZ_unitig_0_quiver_consensus_1282971_1281625 or gnl_DSMZ_unitig_0_quiver_consensus_502272_503708 or gnl_DSMZ_unitig_0_quiver_consensus_905766_904294 | -
rxn10405_c0: fatty-acid--CoA ligase (anteiso-C15:0) | ATP + CoA + fa4 => PPi + AMP + Anteiso-C15:0 CoA | cytosol | 6.2.1.3 | gnl_DSMZ_unitig_0_quiver_consensus_1199479_1197977 or gnl_DSMZ_unitig_0_quiver_consensus_1282971_1281625 or gnl_DSMZ_unitig_0_quiver_consensus_502272_503708 or gnl_DSMZ_unitig_0_quiver_consensus_905766_904294 | -
rxn10406_c0: fatty-acid--CoA ligase (Iso-C15:0) | ATP + CoA + fa3 => PPi + AMP + Iso-C15:0 CoA | cytosol | 6.2.1.3 | gnl_DSMZ_unitig_0_quiver_consensus_1199479_1197977 or gnl_DSMZ_unitig_0_quiver_consensus_1282971_1281625 or gnl_DSMZ_unitig_0_quiver_consensus_502272_503708 or gnl_DSMZ_unitig_0_quiver_consensus_905766_904294 | -
rxn10407_c0: fatty-acid--CoA ligase (Iso-C16:0) | ATP + CoA + fa6 => PPi + AMP + Iso-C16:0 CoA | cytosol | 6.2.1.3 | gnl_DSMZ_unitig_0_quiver_consensus_1199479_1197977 or gnl_DSMZ_unitig_0_quiver_consensus_1282971_1281625 or gnl_DSMZ_unitig_0_quiver_consensus_502272_503708 or gnl_DSMZ_unitig_0_quiver_consensus_905766_904294 | -
rxn10409_c0: fatty-acid--CoA ligase (Iso-C17:0) | ATP + CoA + fa11 => PPi + AMP + Iso-C17:0 CoA | cytosol | 6.2.1.3 | gnl_DSMZ_unitig_0_quiver_consensus_1199479_1197977 or gnl_DSMZ_unitig_0_quiver_consensus_1282971_1281625 or gnl_DSMZ_unitig_0_quiver_consensus_502272_503708 or gnl_DSMZ_unitig_0_quiver_consensus_905766_904294 | -
rxn12282_c0: acyl coa transferase (c18:1(c9)) | ATP + CoA + Oleate => PPi + H+ + AMP + cis-octadec-9-enoyl-coa | cytosol | 6.2.1.3 | gnl_DSMZ_unitig_0_quiver_consensus_1199479_1197977 or gnl_DSMZ_unitig_0_quiver_consensus_1282971_1281625 or gnl_DSMZ_unitig_0_quiver_consensus_502272_503708 or gnl_DSMZ_unitig_0_quiver_consensus_905766_904294 | -
rxn13667_c0: b-ketoacyl synthetase (Iso-C14:0) | 12 H+ + 8 NADPH + 4 Malonyl-acyl-carrierprotein- + Iso-C6:0 ACP => 4 H2O + 4 CO2 + 8 NADP + 4 ACP + Iso-C14:0 ACP | cytosol | 2.3.1.179, 2.3.1.41 | gnl_DSMZ_unitig_0_quiver_consensus_1897956_1899170 | -
rxn13668_c0: b-ketoacyl synthetase (Iso-C15:0) | 12 H+ + 8 NADPH + 4 Malonyl-acyl-carrierprotein- + Iso-C7:0 ACP => 4 H2O + 4 CO2 + 8 NADP + 4 ACP + iso-C15:0 ACP | cytosol | 2.3.1.179, 2.3.1.41 | gnl_DSMZ_unitig_0_quiver_consensus_1897956_1899170 | -
rxn13669_c0: b-ketoacyl synthetase (C15:0) | 15 H+ + 10 NADPH + 5 Malonyl-acyl-carrierprotein- + Fatty Acid (n-C5:0 ACP) => 5 H2O + 5 CO2 + 10 NADP + 5 ACP + pentadecanoyl-ACP (n-C15:0ACP) | cytosol | 2.3.1.179, 2.3.1.41 | gnl_DSMZ_unitig_0_quiver_consensus_1897956_1899170 | -
rxn13671_c0: b-ketoacyl synthetase (Iso-C16:0) | 15 H+ + 10 NADPH + 5 Malonyl-acyl-carrierprotein- + Iso-C6:0 ACP => 5 H2O + 5 CO2 + 10 NADP + 5 ACP + Iso-C16:0 ACP | cytosol | 2.3.1.179, 2.3.1.41 | gnl_DSMZ_unitig_0_quiver_consensus_1897956_1899170 | -
rxn13673_c0: b-ketoacyl synthetase (C17:0) | 18 H+ + 12 NADPH + 6 Malonyl-acyl-carrierprotein- + Fatty Acid (n-C5:0 ACP) => 6 H2O + 6 CO2 + 12 NADP + 6 ACP + heptadecanoyl-ACP (n-C17:0ACP) | cytosol | 2.3.1.179, 2.3.1.41 | gnl_DSMZ_unitig_0_quiver_consensus_1897956_1899170 | -
rxn27984_c0: MALONYL-ACPDECARBOX-RXN | H+ + Malonyl-acyl-carrierprotein- => CO2 + Acetyl-ACP | cytosol | 2.3.1.179, 2.3.1.41 | gnl_DSMZ_unitig_0_quiver_consensus_1897956_1899170 | -
rxn05347_c0: Acyl-[acyl-carrier-protein]:malonyl-[acyl-carrier-protein] C-acyltransferase (decarboxylating) | H+ + Malonyl-acyl-carrierprotein- + Acetyl-ACP => CO2 + Acetoacetyl-ACP + ACP | cytosol | 2.3.1.86 | gnl_DSMZ_unitig_0_quiver_consensus_1199479_1197977 or gnl_DSMZ_unitig_0_quiver_consensus_1283001_1281634 or gnl_DSMZ_unitig_0_quiver_consensus_1560203_1558659 or gnl_DSMZ_unitig_0_quiver_consensus_1896569_1897531 or gnl_DSMZ_unitig_0_quiver_consensus_1897956_1899170 or gnl_DSMZ_unitig_0_quiver_consensus_211652_213187 or gnl_DSMZ_unitig_0_quiver_consensus_2405060_2406517 or gnl_DSMZ_unitig_0_quiver_consensus_502242_503696 or gnl_DSMZ_unitig_0_quiver_consensus_905796_904294 | -
rxn34724_c0: RXN-9548 | H2O + Stearoyl-[acyl-carrier protein] => H+ + ACP + ocdca | cytosol | 3.1.2.14 | - | -

Genes: gnl_DSMZ_unitig_0_quiver_consensus_1199479_1197977, gnl_DSMZ_unitig_0_quiver_consensus_1282971_1281625, gnl_DSMZ_unitig_0_quiver_consensus_502272_503708, gnl_DSMZ_unitig_0_quiver_consensus_905766_904294, gnl_DSMZ_unitig_0_quiver_consensus_1283001_1281634, gnl_DSMZ_unitig_0_quiver_consensus_1560203_1558659, gnl_DSMZ_unitig_0_quiver_consensus_211652_213187, gnl_DSMZ_unitig_0_quiver_consensus_2405060_2406517, gnl_DSMZ_unitig_0_quiver_consensus_502242_503696, gnl_DSMZ_unitig_0_quiver_consensus_905796_904294, gnl_DSMZ_unitig_0_quiver_consensus_497391_496633, gnl_DSMZ_unitig_0_quiver_consensus_1896569_1897531, gnl_DSMZ_unitig_0_quiver_consensus_1897956_1899170, gnl_DSMZ_unitig_0_quiver_consensus_2883612_2885765, gnl_DSMZ_unitig_0_quiver_consensus_2921462_2923654